Citric Acid Cycle in Klebsiella pneumoniae subsp. pneumoniae MGH 78578
Subsystem of model (mjenior/Klebsiella_2021), a genome-scale metabolic model of Klebsiella pneumoniae subsp. pneumoniae MGH 78578. It holds 8 reactions and 12 genes.
The model file names no subsystems; reactions are grouped by the subsystem or pathway that their identifiers have in BiGG, VMH, KEGG or MetaCyc, so a group may be only a fragment of its pathway.

1. Fumarase (FUM), EC 4.2.1.2
   Fumarate + H2O <=> L-Malate  (cytosol)
   Genes: fumA [KPN_01516] or fumC [KPN_01517]
   Rhea 12463, 12461; KEGG R01082; MetaNetX MNXR99705

2. Malate dehydrogenase (MDH), EC 1.1.1.37, 1.1.1.299
   L-Malate + NAD+ <=> H+ + NADH + Oxaloacetate  (cytosol)
   Genes: mdh [KPN_03644]
   Rhea 21432, 21433; KEGG R00342; MetaNetX MNXR101439

3. Citrate synthase (CS), EC 2.3.3.16, 2.3.3.1, 2.3.3.3
   Acetyl-CoA + H2O + Oxaloacetate => Citrate + CoA + H+  (cytosol)
   Genes: gltA [KPN_00727]
   Rhea 16847, 16846; KEGG R00351; MetaNetX MNXR96920

4. Aconitase (half-reaction A, Citrate hydro-lyase) (ACONTa), EC 4.2.1.3
   Citrate => Cis-Aconitate + H2O  (cytosol)
   Genes: acnB [KPN_00124] or acnA [KPN_01272]
   Rhea 10230, 10229; KEGG R01325; MetaNetX MNXR95386

5. Aconitase (half-reaction B, Isocitrate hydro-lyase) (ACONTb), EC 4.2.1.3
   Cis-Aconitate + H2O => Isocitrate  (cytosol)
   Genes: acnB [KPN_00124] or acnA [KPN_01272]
   Rhea 22145, 22144; KEGG R01900; MetaNetX MNXR95387

6. Isocitrate dehydrogenase (NADP) (ICDHyr), EC 1.1.1.42
   Isocitrate + NADP+ <=> 2-Oxoglutarate + CO2 + NADPH  (cytosol)
   Genes: icdA [KPN_01144]
   Rhea 19629, 19630; KEGG R00267; MetaNetX MNXR100781

7. 2-Oxogluterate dehydrogenase (AKGDH), EC 1.2.1.52, 2.3.1.61, 1.8.1.4, 1.2.4.2
   2-Oxoglutarate + CoA + NAD+ => CO2 + NADH + Succinyl-CoA  (cytosol)
   Genes: sucA [KPN_00732] and lpdA [KPN_00120] and sucB [KPN_00733]
   Rhea 27789, 27788; KEGG R08549; MetaNetX MNXR95655

8. Succinyl-CoA synthetase (ADP-forming) (SUCOAS), EC 6.2.1.5
   ATP C10H12N5O13P3 + CoA + Succinate <=> ADP C10H12N5O10P2 + Phosphate + Succinyl-CoA  (cytosol)
   Genes: sucC [KPN_00734] and sucD [KPN_00735]
   Rhea 17664, 17663; KEGG R00405; MetaNetX MNXR104635